Cardiolipin Biosynthesis CL(12:0/12:0/i-14:0/i-19:0) (SMP0189330)

Organism: Homo sapiens
Category: Metabolite Pathway / Metabolic

Reactions among these elements:
1. Dihydroxyacetone phosphate + NADH => Glycerol 3-phosphate + NAD; enzyme: Glycerol-3-phosphate dehydrogenase [NAD(+)], cytoplasmic (GPD1)
2. Lauroyl-CoA + Glycerol 3-phosphate => Coenzyme A + LysoPA(12:0/0:0); enzyme: Glycerol-3-phosphate acyltransferase (GPAM), glycerol-3-phosphate acyltransferase
3. LysoPA(12:0/0:0) + Lauroyl-CoA => Coenzyme A + PA(12:0/12:0); enzyme: 1-Acyl-sn-glycerol-3-phosphate acyltransferase epsilon

Proteins:
Glycerol-3-phosphate dehydrogenase [NAD(+)], cytoplasmic (GPD1, P21695); 1-Acyl-sn-glycerol-3-phosphate acyltransferase epsilon (AGPAT5, Q9NUQ2); Phosphatidate cytidylyltransferase 2 (CDS2, O95674); CDP-diacylglycerol--glycerol-3-phosphate 3-phosphatidyltransferase, mitochondrial (PGS1, Q32NB8); Phosphatidylglycerophosphatase and protein-tyrosine phosphatase 1 (PTPMT1, Q8WUK0); Cardiolipin synthase (CRLS1, Q9UJA2); Glycerol-3-phosphate acyltransferase

Genes in the diagram:
GPAM

Metabolites:
CDP-DG(12:0/12:0); CDP-DG(i-14:0/i-19:0); Coenzyme A; Cytidine monophosphate; Cytidine triphosphate; Dihydroxyacetone phosphate; Glycerol 3-phosphate; Hydrogen Ion; Lauroyl-CoA; LysoPA(12:0/0:0); NAD; NADH; PA(12:0/12:0); PG(16:0/16:0); PGP(12:0/12:0); Phosphate; Pyrophosphate; Water

Description:
Cardiolipin (CL) is an important component of the inner mitochondrial membrane where it constitutes about 20% of the total lipid composition. It is essential for the optimal function of numerous enzymes that are involved in mitochondrial energy metabolism (Wikipedia). Cardiolipin biosynthesis occurs mainly in the mitochondria, but there also exists an alternative synthesis route for CDP-diacylglycerol that takes place in the endoplasmic reticulum. This second route may supplement this pathway. All membrane-localized enzymes are coloured dark green in the image. First, dihydroxyacetone phosphate (or glycerone phosphate) from glycolysis is used by the cytosolic enzyme glycerol-3-phosphate dehydrogenase [NAD(+)] to synthesize sn-glycerol 3-phosphate. Second, the mitochondrial outer membrane enzyme glycerol-3-phosphate acyltransferase esterifies an acyl-group to the sn-1 position of sn-glycerol 3-phosphate to form 1-acyl-sn-glycerol 3-phosphate (lysophosphatidic acid or LPA). Third, the enzyme 1-acyl-sn-glycerol-3-phosphate acyltransferase converts LPA into phosphatidic acid (PA or 1,2-diacyl-sn-glycerol 3-phosphate) by esterifying an acyl-group to the sn-2 position of the glycerol backbone. PA is then transferred to the inner mitochondrial membrane to continue cardiolipin synthesis. Fourth, magnesium-dependent phosphatidate cytidylyltransferase catalyzes the conversion of PA into CDP-diacylglycerol. Fifth, CDP-diacylglycerol--glycerol-3-phosphate 3-phosphatidyltransferase synthesizes phosphatidylglycerophosphate (PGP). Sixth, phosphatidylglycerophosphatase and protein-tyrosine phosphatase dephosphorylates PGP to form phosphatidylglycerol (PG). Last, cardiolipin synthase catalyzes the synthesis of cardiolipin by transferring a phosphatidyl group from a second CDP-diacylglycerol to PG. It requires a divalent metal cation cofactor.

References:
PMID 16678169, PMID 21173190, PMID 22409430, PMID 18238778, PMID 16460752, PMID 24549054, PMID 7772607, PMID 14702039, PMID 17974005